Methionine Metabolism in Pseudomonas aeruginosa PAO1
Subsystem of pair8_60-340GAP (csiro/PLUM), a genome-scale metabolic model of Pseudomonas aeruginosa PAO1. It holds 9 reactions and 8 genes.
The model file names no subsystems; reactions are grouped by the subsystem or pathway that their identifiers have in BiGG, VMH, KEGG or MetaCyc, so a group may be only a fragment of its pathway.

reaction | equation | compartment | EC | gene rule | PMID
O-acetylhomoserine (thiol)-lyase | O-Acetyl-L-homoserine + Methanethiol => Acetate + H+ + L-Methionine | cytosol | 2.5.1.49 | metY [PA5025] | -
methionine adenosyltransferase | ATP + H2O + L-Methionine => S-Adenosyl-L-methionine + Phosphate + Diphosphate | cytosol | 2.5.1.6 | metK [PA0546] | -
1,2-dihydroxy-3-keto-5-methylthiopentene dioxygenase (2-keto-4-methylthiobutyrate) | 1,2-dihydroxy-3-keto-5-methylthiopentene + O2 => 2-keto-4-methylthiobutyrate + Formate | cytosol | - | PA1684 | -
homoserine O-succinyltransferase | L-Homoserine + Succinyl-CoA => Coenzyme A + O-Succinyl-L-homoserine | cytosol | 2.3.1.46 | metX [PA0390] | -
O-succinylhomoserine lyase (L-cysteine) | L-Cysteine + O-Succinyl-L-homoserine => L-Cystathionine + H+ + Succinate | cytosol | 2.5.1.48 | PA0400 | -
cystathionine g-lyase | L-Cystathionine + H2O => 2-Oxobutanoate + L-Cysteine + Ammonium | cytosol | 4.4.1.1 | PA0400 | -
O-succinylhomoserine lyase (H2S) | Hydrogen sulfide + O-Succinyl-L-homoserine => L-Homocysteine + Succinate | cytosol | 2.5.1.-, 2.5.1.48 | metZ [PA3107] | -
cystathionine b-synthase | L-Homocysteine + L-Serine => L-Cystathionine + H2O | cytosol | 4.2.1.22 | PA0399 | -
methionine synthase | 5-Methyltetrahydrofolate + L-Homocysteine => H+ + L-Methionine + 5,6,7,8-Tetrahydrofolate | cytosol | 2.1.1.13 | metH [PA1843] | -

Genes: metY, PA0400, PA0399, PA1684, metX, metK, metH, metZ